29348.0 (lanl/friendlyNets): Ubiquinone and other terpenoid-quinone biosynthesis
Organism: Thomasclavelia spiroformis
12 reactions and 7 genes.
The model file names no subsystems; reactions are grouped by the subsystem or pathway that their identifiers have in BiGG, VMH, KEGG or MetaCyc, so a group may be only a fragment of its pathway.

- 2-Oxoglutarate + L-Tyrosine ⇌ L-Glutamate + p-hydroxyphenylpyruvate in the cytosol. L-Tyrosine:2-oxoglutarate aminotransferase (EC 2.6.1.1, 2.6.1.5, 2.6.1.57), encoded by WP_004609901.1 or WP_117604572.1 or WP_117605337.1 or WP_117605394.1 or WP_117605432.1 or WP_004609385.1 or WP_117604612.1.
- Chorismate → 4-Hydroxybenzoate + Pyruvate in the cytosol. chorismate pyruvate-lyase (4-hydroxybenzoate-forming) (EC 4.1.3.40), no gene assigned.
- 4-Hydroxybenzoate + Farnesylfarnesylgeraniol → 3-Octaprenyl-4-hydroxybenzoate + PPi + H+ in the cytosol. all-trans-octaprenyl-diphosphate:4-hydroxybenzoate 3-octaprenyltransferase (EC 2.5.1.-, 2.5.1.39), no gene assigned.
- Chorismate → Isochorismate in the cytosol. Chorismate hydroxymutase (EC 5.4.4.2, 5.4.99.6), no gene assigned.
- Isochorismate + 2-Oxoglutarate + H+ → CO2 + 2-Succinyl-5-enolpyruvyl-6-hydroxy-3-cyclohexene-1-carboxylate in the cytosol. 2-succinyl-5-enolpyruvyl-6-hydroxy-3-cyclohexene-1-carboxylate synthase (EC 2.2.1.9), no gene assigned.
- 2-Succinyl-5-enolpyruvyl-6-hydroxy-3-cyclohexene-1-carboxylate → SHCHC + Pyruvate in the cytosol. 2-succinyl-6-hydroxy-2,4-cyclohexadiene-1-carboxylate synthase (EC 4.2.99.20), no gene assigned.
- SHCHC → H2O + Succinylbenzoate in the cytosol. (1R,6R)-6-hydroxy-2-succinylcyclohexa-2,4-diene-1-carboxylate hydrolyase (2-succinylbenzoate-forming) (EC 4.2.1.113), no gene assigned.
- Succinylbenzoate + ATP + CoA → PPi + AMP + H+ + Succinylbenzoyl-CoA in the cytosol. O-Succinylbenzoate:CoA ligase (AMP-forming) (EC 6.2.1.26), no gene assigned.
- 2-Octaprenyl-6-methoxyphenol + NADPH + O2 → H2O + NADP + H+ + 2-Octaprenyl-6-methoxy-1,4-benzoquinone in the cytosol. rxn03396 (EC 1.14.13.-), no gene assigned.
- 2-Octaprenyl-6-methoxy-1,4-benzoquinone + S-Adenosyl-L-methionine → 2-Octaprenyl-3-methyl-6-methoxy-1,4-benzoquinone + S-Adenosyl-homocysteine + H+ in the cytosol. rxn03397_c0 (EC 2.1.1.201), no gene assigned.
- NADPH + O2 + H+ + 2-Octaprenyl-3-methyl-6-methoxy-1,4-benzoquinone → H2O + NADP + 2-Octaprenyl-3-methyl-5-hydroxy-6-methoxy-1,4-benzoquinone in the cytosol. 2-Octaprenyl-3-methyl-6-methoxy-1,4-benzoquinone ,NADPH2:oxygen oxidoreductase (EC 1.14.13.-), no gene assigned.
- 2-Octaprenyl-3-methyl-5-hydroxy-6-methoxy-1,4-benzoquinone + S-Adenosyl-L-methionine → S-Adenosyl-homocysteine + H+ + Ubiquinone-8 in the cytosol. 3-demethylubiquinone-9 3-o-methyltransferase (EC 2.1.1.64), no gene assigned.

Genes: WP_004609901.1, WP_117604572.1, WP_117605337.1, WP_117605394.1, WP_117605432.1, WP_004609385.1, WP_117604612.1